Escherichia_39 (cgj-tang/MAMBO_MCMC_run): Phenylalanine metabolism
Organism: an organism or community that the file does not name
10 reactions and 13 genes.
The model file names no subsystems; reactions are grouped by the subsystem or pathway that their identifiers have in BiGG, VMH, KEGG or MetaCyc, so a group may be only a fragment of its pathway.

reaction | equation | compartment | EC | gene rule | PMID
(S)-3-hydroxyacyl-CoA:NAD+ oxidoreductase | NAD + (3S)-3-Hydroxyadipyl-CoA ⇌ NADH + H+ + 3-Oxoadipyl-CoA | cytosol_0 | 1.1.1.157, 1.1.1.35 | unknown gene and ((kb|g.2943.peg.2826) or (kb|g.2943.peg.1208)) | -
acetaldehyde:NAD+ oxidoreductase (CoA-acetylating) | NAD + CoA + Acetaldehyde ⇌ NADH + Acetyl-CoA + H+ | cytosol_0 | 1.2.1.10 | kb|g.2943.peg.2252 | -
trans-Cinnamate,NADH:oxygen oxidoreductase (2,3-hydroxylating) | NADH + O2 + H+ + (E)-Cinnamate → NAD + cis-3-(3-Carboxyethenyl)-3,5-cyclohexadiene-1,2-diol | cytosol_0 | 1.14.12.19 | (kb|g.2943.peg.908) or (kb|g.2943.peg.527) | -
2,3-dihydroxycinnamate dehydrogenase | NAD + cis-3-(3-Carboxyethenyl)-3,5-cyclohexadiene-1,2-diol ⇌ NADH + H+ + 2,3-dihydroxicinnamic acid | cytosol_0 | 1.3.1.87 | kb|g.2943.peg.795 | -
3-phenylpropanoate,NADH:oxygen oxidoreductase (2,3-hydroxylating) | NADH + O2 + H+ + Phenylpropanoate → NAD + cis-3-(3-carboxyethyl)-3,5-cyclohexadiene-1,2-diol | cytosol_0 | 1.14.12.19 | ((kb|g.2943.peg.353) and (kb|g.2943.peg.881)) or (kb|g.2943.peg.908) or (kb|g.2943.peg.527) | -
2,3-dihydroxyphenylpropionate dehydrogenase | NAD + cis-3-(3-carboxyethyl)-3,5-cyclohexadiene-1,2-diol ⇌ NADH + H+ + 2,3-Dihydroxyphenylpropanoate | cytosol_0 | 1.3.1.87 | kb|g.2943.peg.795 | -
Phenylacetaldehyde:NAD+ oxidoreductase | H2O + NAD + alpha-Tolualdehyde ⇌ NADH + H+ + PACT | cytosol_0 | 1.2.1.39, 1.2.1.5 | kb|g.2943.peg.2744 | -
Phenylacetate:CoA ligase | ATP + CoA + PACT → PPi + AMP + Phenylacetyl-CoA | cytosol_0 | 6.2.1.30 | kb|g.2943.peg.2103 | -
L-Phenylalanine:2-oxoglutarate aminotransferase | 2-Oxoglutarate + L-Phenylalanine ⇌ L-Glutamate + Phenylpyruvate | cytosol_0 | 2.6.1.1, 2.6.1.5, 2.6.1.57 | (kb|g.2943.peg.959) or ((kb|g.2943.peg.4769) and unknown gene) | -
Phenylpyruvate:oxygen oxidoreductase (hydroxylating,decarboxylating) | O2 + Phenylpyruvate → CO2 + 2-Hydroxyphenylacetate | cytosol_0 | 1.13.11.27 | kb|g.2943.peg.966 | -

Genes: kb|g.2943.peg.2103, kb|g.2943.peg.966, kb|g.2943.peg.2826, kb|g.2943.peg.1208, kb|g.2943.peg.795, kb|g.2943.peg.2252, kb|g.2943.peg.908, kb|g.2943.peg.527, kb|g.2943.peg.353, kb|g.2943.peg.881, kb|g.2943.peg.2744, kb|g.2943.peg.959, kb|g.2943.peg.4769